Pathway: Lysosome - Sphingobacterium sp. CZ-2
KEGG pathway sphz04142
Organism: Sphingobacterium sp. CZ-2 (Prokaryotes > Bacteria > Bacteroidota > Sphingobacterium)
The steps and any description are KEGG's general ones. This genome's genes are matched to them by orthology.
Class: Cellular Processes > Transport and catabolism

Lysosomes are membrane-delimited organelles in animal cells serving as the cell's main digestive compartment to which all sorts of macromolecules are delivered for degradation. They contain more than 40 hydrolases in an acidic environment (pH of about 5). After synthesis in the ER, lysosomal enzymes are decorated with mannose-6-phosphate residues, which are recognized by mannose-6-phosphate receptors in the trans-Golgi network. They are packaged into clathrin-coated vesicles and are transported to late endosomes. Substances for digestion are acquired by the lysosomes via a series of processes including endocytosis, phagocytosis, and autophagy.

## Genes
E3D81_08715: formylglycine-generating enzyme family protein [K13444; EC 1.8.3.7]
E3D81_15175: gliding motility-associated lipoprotein [K13444; EC 1.8.3.7]
E3D81_08325: glucosylceramidase [K01201; EC 3.2.1.45]
E3D81_02290: alpha-L-fucosidase [K01206; EC 3.2.1.51]
E3D81_06670: alpha-L-fucosidase [K01206; EC 3.2.1.51]
E3D81_08115: alpha-L-fucosidase [K01206; EC 3.2.1.51]
E3D81_12035: alpha-1,3/4-fucosidase [K01206; EC 3.2.1.51]
E3D81_08735: beta-N-acetylhexosaminidase [K12373; EC 3.2.1.52]
E3D81_15090: beta-N-acetylhexosaminidase [K12373; EC 3.2.1.52]
E3D81_00305: sialidase [K01186; EC 3.2.1.18]
E3D81_00315: exo-alpha-sialidase [K01186; EC 3.2.1.18]
E3D81_00320: exo-alpha-sialidase [K01186; EC 3.2.1.18]
E3D81_09360: exo-alpha-sialidase [K01186; EC 3.2.1.18]
E3D81_15590: iduronate-2-sulfatase [K01136; EC 3.1.6.13]
E3D81_10605: glycosylasparaginase [K01444; EC 3.5.1.26]
